One subsystem of AGORA2 Staphylococcus aureus subsp aureus 21232, a genome-scale metabolic model of Staphylococcus aureus subsp aureus 21232, version 2.01: 191 reactions and 149 genes (part 1 of 2).

- 2-Oxobutanoate [extracellular space] + proton [extracellular space] ⇌ 2-Oxobutanoate [cytosol] + proton [cytosol]. 2-Oxobutanoate transport via proton symport, reversible, no gene assigned.
- Acetaldehyde [extracellular space] ⇌ Acetaldehyde [cytosol]. Acetaldehyde Reversible Transport, no gene assigned.
- N-acetyl-D-glucosamine [extracellular space] + Phosphoenolpyruvate [cytosol] → N-acetyl-D-glucosamine 6-phosphate(2-) [cytosol] + Pyruvate [cytosol]. N-Acetyl-D-glucosamine transport via PEP:Pyr PTS (EC 2.7.1.69), encoded by SA21232_RS06810 and unknown gene and (SA21232_RS15410 or SA21232_RS08255) and (SA21232_RS15410 or SA21232_RS08255).
- N-acetylneuraminate [extracellular space] + ATP [cytosol] + Water [cytosol] → N-acetylneuraminate [cytosol] + ADP [cytosol] + proton [cytosol] + hydrogenphosphate [cytosol]. N-acetylneuraminic acid uptake via ABC transporter, no gene assigned.
- (R)-Acetoin [extracellular space] ⇌ (R)-Acetoin [cytosol]. R acetoin diffusion, no gene assigned.
- Acetate [extracellular space] ⇌ Acetate [cytosol]. acetate transporter, no gene assigned.
- Adenosine [extracellular space] + proton [extracellular space] ⇌ Adenosine [cytosol] + proton [cytosol]. Adenosine Transport Cnt3, encoded by SA21232_RS07995.
- 2-Oxoglutarate [extracellular space] + proton [extracellular space] ⇌ 2-Oxoglutarate [cytosol] + proton [cytosol]. 2-oxoglutarate reversible transport via symport, encoded by SA21232_RS05290.
- L-alanyl-L-aspartate [extracellular space] + ATP [cytosol] + Water [cytosol] → ADP [cytosol] + L-alanyl-L-aspartate [cytosol] + proton [cytosol] + hydrogenphosphate [cytosol]. L-alanyl-L-aspartate transport via ABC system, encoded by (SA21232_RS07270 or SA21232_RS07250) or (SA21232_RS07240 or SA21232_RS07280) or (SA21232_RS07275 or SA21232_RS07255) or SA21232_RS16495 or (SA21232_RS07260 or SA21232_RS15550 or SA21232_RS07265).
- L-alanyl-L-glutamine [extracellular space] + ATP [cytosol] + Water [cytosol] → ADP [cytosol] + L-alanyl-L-glutamine [cytosol] + proton [cytosol] + hydrogenphosphate [cytosol]. L-alanyl-L-glutamine transport via ABC system, encoded by (SA21232_RS07270 or SA21232_RS07250) or (SA21232_RS07280 or SA21232_RS07240) or (SA21232_RS07255 or SA21232_RS07275) or SA21232_RS16495 or (SA21232_RS07260 or SA21232_RS07265 or SA21232_RS15550).
- L-alanyl-L-glutamate [extracellular space] + ATP [cytosol] + Water [cytosol] → ADP [cytosol] + L-alanyl-L-glutamate [cytosol] + proton [cytosol] + hydrogenphosphate [cytosol]. L-alanyl-L-glutamate transport via ABC system, encoded by (SA21232_RS07270 or SA21232_RS07250) or (SA21232_RS07280 or SA21232_RS07240) or (SA21232_RS07275 or SA21232_RS07255) or SA21232_RS16495 or (SA21232_RS07260 or SA21232_RS15550 or SA21232_RS07265).
- L-alanylglycine [extracellular space] + ATP [cytosol] + Water [cytosol] → ADP [cytosol] + L-alanylglycine [cytosol] + proton [cytosol] + hydrogenphosphate [cytosol]. L-alanylglycine transport via ABC system, encoded by (SA21232_RS07270 or SA21232_RS07250) or (SA21232_RS07280 or SA21232_RS07240) or (SA21232_RS07275 or SA21232_RS07255) or SA21232_RS16495 or (SA21232_RS07260 or SA21232_RS15550 or SA21232_RS07265).
- L-alanyl-L-histidine [extracellular space] + ATP [cytosol] + Water [cytosol] → ADP [cytosol] + L-alanyl-L-histidine [cytosol] + proton [cytosol] + hydrogenphosphate [cytosol]. L-alanyl-L-histidine transport via ABC system, encoded by (SA21232_RS07250 or SA21232_RS07270) or (SA21232_RS07240 or SA21232_RS07280) or (SA21232_RS07275 or SA21232_RS07255) or SA21232_RS16495 or (SA21232_RS15550 or SA21232_RS07265 or SA21232_RS07260).
- L-alanyl-L-leucine [extracellular space] + ATP [cytosol] + Water [cytosol] → ADP [cytosol] + L-alanyl-L-leucine [cytosol] + proton [cytosol] + hydrogenphosphate [cytosol]. L-alanyl-L-leucine transport via ABC system, encoded by (SA21232_RS07270 or SA21232_RS07250) or (SA21232_RS07280 or SA21232_RS07240) or (SA21232_RS07255 or SA21232_RS07275) or SA21232_RS16495 or (SA21232_RS07265 or SA21232_RS15550 or SA21232_RS07260).
- L-alanine [extracellular space] ⇌ L-alanine [cytosol]. Transport of Alanine via Pat4, encoded by 904737.3.1217.peg or 904737.3.2500.peg.
- L-alanyl-L-threonine [extracellular space] + ATP [cytosol] + Water [cytosol] → ADP [cytosol] + L-alanyl-L-threonine [cytosol] + proton [cytosol] + hydrogenphosphate [cytosol]. L-alanyl-L-threonine transport via ABC system, encoded by (SA21232_RS07270 or SA21232_RS07250) or (SA21232_RS07240 or SA21232_RS07280) or (SA21232_RS07275 or SA21232_RS07255) or SA21232_RS16495 or (SA21232_RS07265 or SA21232_RS15550 or SA21232_RS07260).
- L-alanine [extracellular space] + proton [extracellular space] → L-alanine [cytosol] + proton [cytosol]. L-alanine transport in via proton symport, encoded by SA21232_RS11670.
- L-alanine [extracellular space] + Sodium [extracellular space] → L-alanine [cytosol] + Sodium [cytosol]. Alanine-Sodium Symporter, encoded by SA21232_RS07160.
- Arbutin [extracellular space] + Phosphoenolpyruvate [cytosol] → Arbutin 6-phosphate [cytosol] + Pyruvate [cytosol]. arbutin transport via PEP:Pyr PTS, encoded by unknown genes and SA21232_RS06810 and unknown genes.
- L-arabinose [extracellular space] + ATP [cytosol] + Water [cytosol] → ADP [cytosol] + L-arabinose [cytosol] + proton [cytosol] + hydrogenphosphate [cytosol]. L-arabinose transport via ABC system (EC 3.6.3.17), encoded by SA21232_RS15670.
- L-arginine [extracellular space] + ATP [cytosol] + Water [cytosol] → ADP [cytosol] + L-arginine [cytosol] + proton [cytosol] + hydrogenphosphate [cytosol]. L-arginine transport via ABC system (EC 3.6.3.21), encoded by 904737.3.2444_30.peg.
- L-arginine [extracellular space] + Ornithine [cytosol] ⇌ L-arginine [cytosol] + Ornithine [extracellular space]. Y+Lat2 Utilized Transport, encoded by 904737.3.905.peg or 904737.3.963.peg.
- Arsenobetaine [extracellular space] + ATP [cytosol] + Water [cytosol] → ADP [cytosol] + Arsenobetaine [cytosol] + proton [cytosol] + hydrogenphosphate [cytosol]. arsenobetaine transport in via ABC system, encoded by SA21232_RS14820 and unknown genes.
- Arsenobetaine [extracellular space] + proton [extracellular space] ⇌ Arsenobetaine [cytosol] + proton [cytosol]. arsenobetaine transport in via proton symport, encoded by SA21232_RS05625 or SA21232_RS12500.
- arsenite [extracellular space] ⇌ arsenite [cytosol]. arsenite transport via diffusion, encoded by SA21232_RS10240.
- arsenate [extracellular space] ⇌ arsenate [cytosol]. Arsenate transport via permease, encoded by SA21232_RS10240.
- L-aspartate [extracellular space] + proton [extracellular space] ⇌ L-aspartate [cytosol] + proton [cytosol]. L-aspartate reversible transport via proton symport, encoded by SA21232_RS16900.
- ATP [cytosol] + Biotin [extracellular space] + Water [cytosol] → ADP [cytosol] + Biotin [cytosol] + proton [cytosol] + hydrogenphosphate [cytosol]. Biotin transport via ABC system, encoded by 904737.3.1793_16.peg.
- Benzamide [extracellular space] + proton [extracellular space] ⇌ Benzamide [cytosol] + proton [cytosol]. Benzamide transport via proton symport, no gene assigned.
- benzoate [cytosol] → benzoate [extracellular space]. beta-glucuronidase reaction product export Benzoate, no gene assigned.
- calcium(2+) [extracellular space] + proton [cytosol] → calcium(2+) [cytosol] + proton [extracellular space]. Calcium transport via proton antiport, irreversible, no gene assigned.
- ATP [cytosol] + Cadmium [cytosol] + Water [cytosol] → ADP [cytosol] + Cadmium [extracellular space] + proton [cytosol] + hydrogenphosphate [cytosol]. cadmium transport out via ABC system (EC 3.6.3.3, 3.6.3.46), encoded by SA21232_RS12050.
- ATP [cytosol] + L-cysteinylglycine [extracellular space] + Water [cytosol] → ADP [cytosol] + L-cysteinylglycine [cytosol] + proton [cytosol] + hydrogenphosphate [cytosol]. L-cysteinylglycine transport via ABC system, encoded by (SA21232_RS07270 or SA21232_RS07250) or (SA21232_RS07240 or SA21232_RS07280) or (SA21232_RS07275 or SA21232_RS07255) or SA21232_RS16495 or (SA21232_RS07260 or SA21232_RS07265 or SA21232_RS15550).
- ATP [cytosol] + Choline [extracellular space] + Water [cytosol] → ADP [cytosol] + Choline [cytosol] + proton [cytosol] + hydrogenphosphate [cytosol]. choline transport via ABC system, encoded by (SA21232_RS16600 and SA21232_RS16595 and SA21232_RS16590 and SA21232_RS16585) or SA21232_RS14815.
- Choline [extracellular space] + proton [extracellular space] ⇌ Choline [cytosol] + proton [cytosol]. choline transport via proton symport, reversible, encoded by SA21232_RS12325.
- ATP [cytosol] + Choline sulfate [extracellular space] + Water [cytosol] → ADP [cytosol] + Choline sulfate [cytosol] + proton [cytosol] + hydrogenphosphate [cytosol]. Choline ABC transport, encoded by SA21232_RS16590 and SA21232_RS16595 and SA21232_RS16600 and SA21232_RS16585.
- Carbon dioxide [extracellular space] ⇌ Carbon dioxide [cytosol]. CO2 Transporter via Diffusion, no gene assigned.
- Co2+ [cytosol] ⇌ Co2+ [extracellular space]. cobalt transport in/out via permease (no H+), encoded by SA21232_RS13340 or SA21232_RS16930.
- ATP [cytosol] + L-Carnitine [extracellular space] + Water [cytosol] → ADP [cytosol] + L-Carnitine [cytosol] + proton [cytosol] + hydrogenphosphate [cytosol]. L-carnitine transport via ABC system, encoded by SA21232_RS16585 and SA21232_RS16595 and SA21232_RS16600 and SA21232_RS16590.
- ATP [cytosol] + crotonobetaine [extracellular space] + Water [cytosol] → ADP [cytosol] + crotonobetaine [cytosol] + proton [cytosol] + hydrogenphosphate [cytosol]. Crotono-betaine ABC transport, encoded by unknown genes and SA21232_RS14820.
- ATP [cytosol] + L-cysteine [extracellular space] + Water [cytosol] → ADP [cytosol] + L-cysteine [cytosol] + proton [cytosol] + hydrogenphosphate [cytosol]. L-cysteine transport via ABC system (EC 3.6.3.21), encoded by SA21232_RS16750.
- Cytidine [extracellular space] + proton [extracellular space] → Cytidine [cytosol] + proton [cytosol]. cytidine transport in via proton symport, encoded by SA21232_RS07995.
- Cytidine [extracellular space] + Sodium [extracellular space] → Cytidine [cytosol] + Sodium [cytosol]. Cytidine Transport in via Sodium Symport, encoded by SA21232_RS04700.
- Diacetyl [cytosol] + proton [extracellular space] → Diacetyl [extracellular space] + proton [cytosol]. diacetyl transport out via proton antiport, no gene assigned.
- 2-deoxyadenosine [extracellular space] + proton [extracellular space] ⇌ 2-deoxyadenosine [cytosol] + proton [cytosol]. deoxyadenosine transport in via proton symport reversible, encoded by unknown gene and SA21232_RS07995.
- D-alanine [extracellular space] + proton [extracellular space] ⇌ D-alanine [cytosol] + proton [cytosol]. D-Alanine Transport via Proton Symport, encoded by (SA21232_RS10200 or SA21232_RS16635) or SA21232_RS11670 or ((SA21232_RS10200 or SA21232_RS16635) and unknown gene).
- Deoxycytidine [extracellular space] + proton [extracellular space] ⇌ Deoxycytidine [cytosol] + proton [cytosol]. deoxycytidine transport in via proton symport reversible, encoded by SA21232_RS07995.
- ATP [cytosol] + Gemcitabine [extracellular space] + Water [cytosol] → ADP [cytosol] + Gemcitabine [cytosol] + proton [cytosol] + hydrogenphosphate [cytosol]. Gemcitabine (2,2-difluorodeoxycytidine) Purine nucleoside ABC transporter, no gene assigned.
- 2,2-Difluorodeoxyuridine [cytosol] → 2,2-Difluorodeoxyuridine [extracellular space]. 2,2-Difluorodeoxyuridine export, no gene assigned.
- Deoxyguanosine [extracellular space] + proton [extracellular space] → Deoxyguanosine [cytosol] + proton [cytosol]. deoxyguanosine transport in via proton symport, encoded by SA21232_RS07995.
- Deoxyinosine [extracellular space] + proton [extracellular space] → Deoxyinosine [cytosol] + proton [cytosol]. deoxyinosine transport in via proton symport, encoded by SA21232_RS07995.
- ATP [cytosol] + 2-deoxy-D-ribose [extracellular space] + Water [cytosol] → ADP [cytosol] + 2-deoxy-D-ribose [cytosol] + proton [cytosol] + hydrogenphosphate [cytosol]. Deoxyribose transport via ABC system, encoded by unknown gene and SA21232_RS15390 and unknown genes.
- proton [extracellular space] + D-serine [extracellular space] ⇌ proton [cytosol] + D-serine [cytosol]. d_Serine transport via proton symport, encoded by SA21232_RS10200 or SA21232_RS16635.
- Deoxyuridine [extracellular space] + proton [extracellular space] → Deoxyuridine [cytosol] + proton [cytosol]. deoxyuridine transport in via proton symport, encoded by SA21232_RS07995.
- proton [extracellular space] + D-lactate [extracellular space] ⇌ proton [cytosol] + D-lactate [cytosol]. D-Lactate Transport via Proton Symport, no gene assigned.
- Ethanol [extracellular space] + proton [extracellular space] ⇌ Ethanol [cytosol] + proton [cytosol]. ethanol reversible transport via proton symport, no gene assigned.
- L-Fucose 1-phosphate [extracellular space] + 2 hydrogenphosphate [cytosol] ⇌ L-Fucose 1-phosphate [cytosol] + 2 hydrogenphosphate [extracellular space]. Fucose 1-phosphate transport via phosphate antiport, encoded by SA21232_RS15630.
- ATP [cytosol] + Fe2+ [extracellular space] + Water [cytosol] → ADP [cytosol] + Fe2+ [cytosol] + proton [cytosol] + hydrogenphosphate [cytosol]. iron (II) transport via ABC system, encoded by SA21232_RS12175 or SA21232_RS12010.
- ATP [cytosol] + Fe3+ [extracellular space] + Water [cytosol] → ADP [cytosol] + Fe3+ [cytosol] + proton [cytosol] + hydrogenphosphate [cytosol]. iron (III) transport via ABC system (EC 3.6.3.30), no gene assigned.
- Fe3+ [extracellular space] → Fe3+ [cytosol]. iron III transport, encoded by SA21232_RS04855 and SA21232_RS04850.
- ATP [cytosol] + Ferrichrome [extracellular space] + Water [cytosol] → ADP [cytosol] + Ferrichrome [cytosol] + proton [cytosol] + hydrogenphosphate [cytosol]. Ferrichrome transport via ABC module, encoded by (SA21232_RS09440 and SA21232_RS09435 and (SA21232_RS09450 or SA21232_RS09445)) or unknown genes and SA21232_RS15175) or (SA21232_RS08815 and SA21232_RS08810) or (SA21232_RS14110 or SA21232_RS08820 or SA21232_RS07035).
- ATP [cytosol] + 2 Citrate [extracellular space] + Fe3+ [extracellular space] + Water [cytosol] → ADP [cytosol] + 2 Citrate [cytosol] + Fe3+ [cytosol] + proton [cytosol] + hydrogenphosphate [cytosol]. iron (III) dicitrate transport via ABC system, encoded by SA21232_RS15355.
- ATP [cytosol] + Folate [cytosol] + Water [cytosol] → ADP [cytosol] + Folate [extracellular space] + proton [cytosol] + hydrogenphosphate [cytosol]. Folate Transport by ABCa11, encoded by 904737.3.1732_27.peg.
- Formate [extracellular space] + proton [extracellular space] ⇌ Formate [cytosol] + proton [cytosol]. formate transport in via proton symport, encoded by SA21232_RS04660 or SA21232_RS16805.
- D-Fructose [extracellular space] + Phosphoenolpyruvate [cytosol] → D-Fructose 1-phosphate [cytosol] + Pyruvate [cytosol]. D-fructose transport via PEP:Pyr PTS, encoded by SA21232_RS14925 and SA21232_RS14925 and unknown gene and SA21232_RS06810 and SA21232_RS14925.
- D-Glucose 6-phosphate [extracellular space] + 2 hydrogenphosphate [cytosol] → D-Glucose 6-phosphate [cytosol] + 2 hydrogenphosphate [extracellular space]. Glucose-6-phosphate transport via phosphate antiport, encoded by SA21232_RS15630.
- galactitol [extracellular space] + Phosphoenolpyruvate [cytosol] → Galactitol 1-phosphate [cytosol] + Pyruvate [cytosol]. Galactitol transport via PEP:Pyr PTS, encoded by SA21232_RS15510 and SA21232_RS06810 and unknown gene and SA21232_RS15505 and SA21232_RS15500.
- ATP [cytosol] + D-Galactose [extracellular space] + Water [cytosol] → ADP [cytosol] + D-Galactose [cytosol] + proton [cytosol] + hydrogenphosphate [cytosol]. D-galactose transport via ABC system (EC 3.6.3.17), no gene assigned.
- D-Glucosamine [extracellular space] + Phosphoenolpyruvate [cytosol] → D-Glucosamine 6-phosphate [cytosol] + Pyruvate [cytosol]. D-glucosamine transport via PEP:Pyr PTS, encoded by unknown gene and SA21232_RS06810.
- ATP [cytosol] + gamma-butyrobetaine [extracellular space] + Water [cytosol] → ADP [cytosol] + gamma-butyrobetaine [cytosol] + proton [cytosol] + hydrogenphosphate [cytosol]. gbbtn[c] ABC transport, encoded by SA21232_RS14820 and unknown genes.
- D-gluconate [extracellular space] + proton [extracellular space] ⇌ D-gluconate [cytosol] + proton [cytosol]. D-gluconate transport via proton symport, reversible, encoded by SA21232_RS11775.
- ATP [cytosol] + D-glucose [extracellular space] + Water [cytosol] → ADP [cytosol] + D-glucose [cytosol] + proton [cytosol] + hydrogenphosphate [cytosol]. D-glucose transport via ABC system (EC 3.6.3.17), encoded by SA21232_RS15670.
- D-glucose [extracellular space] + Phosphoenolpyruvate [cytosol] → D-Glucose 6-phosphate [cytosol] + Pyruvate [cytosol]. D-glucose transport via PEP:Pyr PTS, encoded by ((SA21232_RS11945 or SA21232_RS15755) and (SA21232_RS15755 or SA21232_RS10320 or SA21232_RS11945) and (SA21232_RS15755 or SA21232_RS11945)) or ((SA21232_RS11945 or SA21232_RS10320 or SA21232_RS15755) and (SA21232_RS11945 or SA21232_RS15755) and unknown gene and SA21232_RS06810 and (SA21232_RS15755 or SA21232_RS11945)) or (SA21232_RS15525 and SA21232_RS15525).
- ATP [cytosol] + L-glutamine [extracellular space] + Water [cytosol] → ADP [cytosol] + L-glutamine [cytosol] + proton [cytosol] + hydrogenphosphate [cytosol]. L-glutamine transport via ABC system (EC 3.6.3.21), encoded by 904737.3.2443_24.peg.
- ATP [cytosol] + L-glutamate [extracellular space] + Water [cytosol] → ADP [cytosol] + L-glutamate [cytosol] + proton [cytosol] + hydrogenphosphate [cytosol]. L-glutamate transport via ABC system (EC 3.6.3.21), encoded by SA21232_RS16365.
- L-glutamate [extracellular space] + proton [extracellular space] ⇌ L-glutamate [cytosol] + proton [cytosol]. L-glutamate transport via proton symport, reversible, encoded by SA21232_RS16900.
- ATP [cytosol] + Glycyl-L-asparagine [extracellular space] + Water [cytosol] → ADP [cytosol] + Glycyl-L-asparagine [cytosol] + proton [cytosol] + hydrogenphosphate [cytosol]. Glycyl-L-asparagine transport via ABC system, encoded by (SA21232_RS07270 or SA21232_RS07250) or (SA21232_RS07240 or SA21232_RS07280) or (SA21232_RS07275 or SA21232_RS07255) or SA21232_RS16495 or (SA21232_RS07265 or SA21232_RS15550 or SA21232_RS07260).
- ATP [cytosol] + Glycyl-L-aspartate [extracellular space] + Water [cytosol] → ADP [cytosol] + Glycyl-L-aspartate [cytosol] + proton [cytosol] + hydrogenphosphate [cytosol]. Glycyl-L-aspartate transport via ABC system, encoded by (SA21232_RS07270 or SA21232_RS07250) or (SA21232_RS07280 or SA21232_RS07240) or (SA21232_RS07275 or SA21232_RS07255) or SA21232_RS16495 or (SA21232_RS15550 or SA21232_RS07265 or SA21232_RS07260).
- ATP [cytosol] + glycine betaine [extracellular space] + Water [cytosol] → ADP [cytosol] + glycine betaine [cytosol] + proton [cytosol] + hydrogenphosphate [cytosol]. Glycine betaine transport via ABC system, encoded by unknown genes and SA21232_RS14820) or SA21232_RS14820.
- glycine betaine [extracellular space] + proton [extracellular space] ⇌ glycine betaine [cytosol] + proton [cytosol]. Glycine betaine transport via proton symport, reversible, encoded by SA21232_RS12500 or SA21232_RS05625.
- Glycerol 3-phosphate [extracellular space] + proton [extracellular space] → Glycerol 3-phosphate [cytosol] + proton [cytosol]. glycerol-3-phosphate transport in via proton symport irreversible, encoded by SA21232_RS04815.
- ATP [cytosol] + Gly-Cys [extracellular space] + Water [cytosol] → ADP [cytosol] + Gly-Cys [cytosol] + proton [cytosol] + hydrogenphosphate [cytosol]. Gly-Cys ABC transporter, encoded by (SA21232_RS07250 or SA21232_RS07270) or (SA21232_RS07240 or SA21232_RS07280) or (SA21232_RS07255 or SA21232_RS07275) or SA21232_RS16495 or (SA21232_RS15550 or SA21232_RS07265 or SA21232_RS07260).
- Glycerol [cytosol] ⇌ Glycerol [extracellular space]. Glycerol Transport via Channel, encoded by SA21232_RS05905.
- ATP [cytosol] + Glycyl-L-glutamine [extracellular space] + Water [cytosol] → ADP [cytosol] + Glycyl-L-glutamine [cytosol] + proton [cytosol] + hydrogenphosphate [cytosol]. Glycyl-L-glutamine transport via ABC system, encoded by (SA21232_RS07270 or SA21232_RS07250) or (SA21232_RS07280 or SA21232_RS07240) or (SA21232_RS07275 or SA21232_RS07255) or SA21232_RS16495 or (SA21232_RS07260 or SA21232_RS15550 or SA21232_RS07265).
- ATP [cytosol] + Glycyl-L-glutamate [extracellular space] + Water [cytosol] → ADP [cytosol] + Glycyl-L-glutamate [cytosol] + proton [cytosol] + hydrogenphosphate [cytosol]. Glycyl-L-glutamate transport via ABC system, encoded by (SA21232_RS07270 or SA21232_RS07250) or (SA21232_RS07280 or SA21232_RS07240) or (SA21232_RS07255 or SA21232_RS07275) or SA21232_RS16495 or (SA21232_RS15550 or SA21232_RS07265 or SA21232_RS07260).
- Glycylleucine [extracellular space] + proton [extracellular space] → Glycylleucine [cytosol] + proton [cytosol]. Transport of Glycylleucine by the Apical Pept1 Amino Acid Transporters, encoded by (SA21232_RS07270 or SA21232_RS07250) or (SA21232_RS07280 or SA21232_RS07240) or (SA21232_RS07255 or SA21232_RS07275) or SA21232_RS16495 or (SA21232_RS15550 or SA21232_RS07265 or SA21232_RS07260).
- ATP [cytosol] + Glycyl-L-methionine [extracellular space] + Water [cytosol] → ADP [cytosol] + Glycyl-L-methionine [cytosol] + proton [cytosol] + hydrogenphosphate [cytosol]. Glycyl-L-methionine transport via ABC system, encoded by (SA21232_RS07270 or SA21232_RS07250) or (SA21232_RS07240 or SA21232_RS07280) or (SA21232_RS07275 or SA21232_RS07255) or SA21232_RS16495 or (SA21232_RS07260 or SA21232_RS15550 or SA21232_RS07265).
- ATP [cytosol] + Glycylphenylalanine [extracellular space] + Water [cytosol] → ADP [cytosol] + Glycylphenylalanine [cytosol] + proton [cytosol] + hydrogenphosphate [cytosol]. Glycyl-L-phenylalanine transport via ABC system, encoded by (SA21232_RS07270 or SA21232_RS07250) or (SA21232_RS07280 or SA21232_RS07240) or (SA21232_RS07275 or SA21232_RS07255) or SA21232_RS16495 or (SA21232_RS07265 or SA21232_RS15550 or SA21232_RS07260).

Subsystem: Transport, extracellular